Inositol phosphate metabolism in Lactobacillus casei A2 362
Subsystem of AGORA2 Lactobacillus casei A2 362, a genome-scale metabolic model of Lactobacillus casei A2 362, version 2.01. It holds 10 reactions and 12 genes.
Reactions are grouped by the subsystem they have in other AGORA2 strains.

1. ATP:1D-Myo-Inositol-1, 3, 4, 6-Tetrakisphosphate 5-Phosphotransferase (HMR_6568), EC 2.7.1.140
   ATP + myo-inositol 1,3,4,6-tetrakisphosphate(8-) -> ADP + proton + myo-inositol 1,3,4,5,6-pentakisphosphate(10-)  (cytoplasm)
   Genes: LCA2362_RS0100370 or WP_003569169.1
   Rhea 12720; KEGG R03478

2. Myo-Inositol 1-Phosphatase (MI1PP), EC 3.1.3.25
   Water + 1D-myo-inositol 1-phosphate(2-) -> myo-inositol + hydrogenphosphate  (cytoplasm)
   Genes: WP_003579000.1 or LCA2362_RS0103450
   Rhea 27673; KEGG R01185; MetaNetX MNXR101570

3. inositol 2 dehydrogenase (INS2D), EC 1.1.1.18
   myo-inositol + Nicotinamide adenine dinucleotide -> 2-Inosose + proton + Nicotinamide adenine dinucleotide - reduced  (cytoplasm)
   Genes: LCA2362_RS0105030 or WP_003562987.1 or WP_003568835.1
   MetaNetX MNXR3109

4. 2-Inosose dehydratase (2INSD), EC 4.2.1.44
   2-Inosose -> D-2,3-Diketo 4-deoxy-epi-inositol + Water  (cytoplasm)
   Genes: LCA2362_RS0105035
   MetaNetX MNXR73960

5. D-2,3-Diketo 4-deoxy-epi-inositol dehydratase (DKDID), EC 3.7.1
   D-2,3-Diketo 4-deoxy-epi-inositol + Water -> 2-deoxy-5-keto-D-gluconic acid + proton  (cytoplasm)
   Genes: LCA2362_RS0105020
   MetaNetX MNXR87216

6. 5-deoxy-glucuronate isomerase (EC 5.3.1.-) (5DGCLURI), EC 5.3.1.30
   5-Deoxy glucuronic acid <-> 2-deoxy-5-keto-D-gluconic acid  (cytoplasm)
   Genes: WP_003573132.1 or LCA2362_RS0105010
   MetaNetX MNXR18179

7. 2-Deoxy-5-Keto-D-gluconate kinase (D5KGK), EC 2.7.1.92
   ATP + 2-deoxy-5-keto-D-gluconic acid -> ADP + 6-phosphonato-5-dehydro-2-deoxy-D-gluconate(3-) + proton  (cytoplasm)
   Genes: (WP_003573132.1 or LCA2362_RS0105010) and LCA2362_RS0105015
   MetaNetX MNXR8291

8. D-2,3-Dikety 4-deoxy-epi-inisitol dehydratase (DKDID2), EC 3.7.1.22
   D-2,3-Diketo 4-deoxy-epi-inositol + Water -> 5-Deoxy glucuronic acid + proton  (cytoplasm)
   Genes: LCA2362_RS0105020
   MetaNetX MNXR75503

9. Myo-Inositol 3-Phosphatase (MI3PP), EC 3.1.3.25
   Water + 1D-myo-inositol 3-phosphate(2-) -> myo-inositol + hydrogenphosphate  (cytoplasm)
   Genes: WP_003579000.1 or LCA2362_RS0103450
   Rhea 30742; KEGG R01187; MetaNetX MNXR101574

10. Myo-Inositol 4-Phosphatase (MI4PP), EC 3.1.3.25
   Water + 1D-myo-inositol 4-phosphate(2-) -> myo-inositol + hydrogenphosphate  (cytoplasm)
   Genes: WP_003579000.1 or LCA2362_RS0103450
   Rhea 30738; KEGG R01186; MetaNetX MNXR101579